L-tryptophan biosynthesis in an organism or community that the file does not name
Subsystem of GCA_042849935.1 (dienerlab/2026_strain_course), a genome-scale metabolic model of an organism or community that the file does not name. It holds 3 reactions and 5 genes.

- PRPP + Anthranilate → PPi + H+ + N-5-phosphoribosyl-anthranilate in the cytosol. N-(5-Phospho-D-ribosyl)anthranilate:pyrophosphate phosphoribosyl-transferase (EC 2.4.2.18), encoded by BAABZL010000001_1_463.
- H+ + 1-(2-carboxyphenylamino)-1-deoxyribulose 5-phosphate → H2O + CO2 + Indoleglycerol phosphate in the cytosol. 1-(2-Carboxyphenylamino)-1-deoxy-D-ribulose-5-phosphate carboxy-lyase(cyclizing) (EC 4.1.1.48), encoded by BAABZL010000001_1_464.
- L-Serine + Indoleglycerol phosphate → H2O + L-Tryptophan + Glyceraldehyde3-phosphate in the cytosol. L-serine hydro-lyase [adding 1-C-(indol-3-yl)glycerol 3-phosphate; L-tryptophan and glyceraldehyde-3-phosphate-forming] (EC 4.2.1.20), encoded by (BAABZL010000001_1_2363 or BAABZL010000001_1_466) and BAABZL010000001_1_467.

Genes: BAABZL010000001_1_463, BAABZL010000001_1_2363, BAABZL010000001_1_466, BAABZL010000001_1_467, BAABZL010000001_1_464